One subsystem of bin_101 (msysbio/microbetag), a genome-scale metabolic model of an organism or community that the file does not name: 84 reactions and 34 genes.
The model file names no subsystems; reactions are grouped by the subsystem or pathway that their identifiers have in BiGG, VMH, KEGG or MetaCyc, so a group may be only a fragment of its pathway.

reaction | equation | compartment | EC | gene rule | PMID
Adenylate kinase | AMP + ATP <-> 2 ADP | cytosol | 2.7.4.3 | c_000000001810_50 | -
Adentylate kinase (GTP) | AMP + GTP <-> ADP + GDP | cytosol | 2.7.4.10, 2.7.4.4 | c_000000001810_50 or c_000000001810_92 | -
ADPribose diphosphatase | ADPribose + H2O -> AMP + 2 H+ + Alpha-D-Ribose 5-phosphate | cytosol | 3.6.1.13 | c_000000019362_24 | -
Ap4A synthetase | 2 ATP + H+ -> P1,P4-Bis(5'-adenosyl) tetraphosphate + Diphosphate | cytosol | 2.7.7 | c_000000036111_9 | -
Ap4A hydrolase | P1,P4-Bis(5'-adenosyl) tetraphosphate + H2O -> 2 ADP + 2 H+ | cytosol | 3.6.1.41 | - | -
ATP amine hydrolysis (spontaneous) | ATP + H2O + H+ -> ITP + Ammonium | cytosol | 3.5.4.17, 3.5.4.18 | none (spontaneous) | -
Adentylate kinase (ITP) | AMP + ITP <-> ADP + IDP | cytosol | - | c_000000001810_50 | -
Nucleoside triphosphate pyrophosphorylase (itp) | H2O + ITP -> H+ + IMP + Diphosphate | cytosol | 3.6.1.-, 3.6.1.8, 3.6.1.9 | c_000000001810_33 | -
Cytidylate kinase (CMP) | ATP + CMP <-> ADP + CDP | cytosol | 2.7.4.14, 2.7.4.25 | c_000000001810_87 | -
Nucleoside-diphosphate kinase (ATP:CDP) | ATP + CDP <-> ADP + CTP | cytosol | 2.7.4.6 | c_000000007451_15 | -
Nucleoside-triphosphatase (CTP) | CTP + H2O -> CDP + H+ + Phosphate | cytosol | 3.6.1.15, 3.6.1.5 | c_000000001810_33 | -
Pyruvate kinase(4) | CDP + H+ + Phosphoenolpyruvate -> CTP + Pyruvate | cytosol | 2.7.1.40 | c_000000001749_43 | -
Ribonucleoside triphosphate reductase  CTP | CTP + Reduced thioredoxin -> DCTP + H2O + Oxidized thioredoxin | cytosol | 1.17.4.2 | c_000000004018_38 | -
DCTP deaminase | DCTP + H2O + H+ -> DUTP + Ammonium | cytosol | 3.5.4.13 | c_000000020817_17 or c_000000082237_3 | -
Nucleoside-diphosphate kinase (ATP:dUDP) | ATP + DUDP <-> ADP + DUTP | cytosol | 2.7.4.6 | c_000000007451_15 | -
Nucleoside-diphosphate kinase (ATP:dCDP) | ATP + DCDP <-> ADP + DCTP | cytosol | 2.7.4.6 | c_000000007451_15 | -
Ribonucleoside-diphosphate reductase (CDP) | CDP + Reduced thioredoxin -> DCDP + H2O + Oxidized thioredoxin | cytosol | 1.17.4.1 | c_000000007451_38 or c_000000380745_1 | -
Cytidylate kinase (dCMP) | ATP + DCMP <-> ADP + DCDP | cytosol | 2.7.4.13, 2.7.4.14, 2.7.4.25 | c_000000001810_87 | -
Deoxyadenylate kinase | ATP + DAMP <-> ADP + DADP | cytosol | 2.7.4.11, 2.7.4.13, 2.7.4.3 | c_000000001810_50 | -
Nucleoside-diphosphate kinase (ATP:dADP) | ATP + DADP <-> ADP + DATP | cytosol | 2.7.4.6 | c_000000007451_15 | -
DATP amine hydrolysis (spontaneous) | DATP + H2O + H+ -> DITP(4-) + Ammonium | cytosol | - | none (spontaneous) | -
Nucleoside-triphosphatase (dITP) | DITP(4-) + H2O -> DIDP; 2'-deoxyinosine-5'-diphosphate(3-) + H+ + Phosphate | cytosol | - | c_000000001810_33 | -
Nucleoside triphosphate pyrophosphorylase (ditp) | DITP(4-) + H2O -> DIMP C10H12N4O7P + H+ + Diphosphate | cytosol | 3.6.1.-, 3.6.1.66 | c_000000001810_33 | -
5'-nucleotidase (dIMP) | DIMP C10H12N4O7P + H2O -> Deoxyinosine + Phosphate | cytosol | - | - | -
Purine-nucleoside phosphorylase (Deoxyinosine) | Deoxyinosine + Phosphate <-> 2-Deoxy-D-ribose 1-phosphate + Hypoxanthine | cytosol | 2.4.2.1, 2.4.2.4 | c_000000005852_13 | -
Deoxyuridine phosphorylase | Deoxyuridine + Phosphate <-> 2-Deoxy-D-ribose 1-phosphate + Uracil | cytosol | 2.4.2.1, 2.4.2.2, 2.4.2.3, 2.4.2.4 | c_000000005343_41 or c_000000005852_13 | -
Purine-nucleoside phosphorylase (Deoxyadenosine) | Deoxyadenosine + Phosphate <-> 2-Deoxy-D-ribose 1-phosphate + Adenine | cytosol | 2.4.2.1 | c_000000005852_13 | -
Purine-nucleoside phosphorylase (Deoxyguanosine) | Deoxyguanosine + Phosphate <-> 2-Deoxy-D-ribose 1-phosphate + Guanine | cytosol | 2.4.2.1, 2.4.2.4 | c_000000005852_13 | -
Thymidine phosphorylase | Phosphate + Thymidine <-> 2-Deoxy-D-ribose 1-phosphate + Thymine | cytosol | 2.4.2.2, 2.4.2.4 | c_000000005343_41 | -
Guanine phosphoribosyltransferase | Guanine + 5-Phospho-alpha-D-ribose 1-diphosphate -> GMP + Diphosphate | cytosol | 2.4.2.22, 2.4.2.7, 2.4.2.8 | c_000000004947_31 | -
Guanylate kinase (GMP:ATP) | ATP + GMP <-> ADP + GDP | cytosol | 2.7.4.8 | c_000000001810_92 | -
5'-nucleotidase (GMP) | GMP + H2O -> Guanosine + Phosphate | cytosol | 3.1.3.5 | c_000000003123_37 | -
Purine-nucleoside phosphorylase (Guanosine) | Guanosine + Phosphate <-> Guanine + Alpha-D-Ribose 1-phosphate | cytosol | 2.4.2.1, 2.4.2.15 | c_000000005852_13 | -
Purine-nucleoside phosphorylase (Adenosine) | Adenosine + Phosphate <-> Adenine + Alpha-D-Ribose 1-phosphate | cytosol | 2.4.2.1 | c_000000005852_13 | -
Adenine deaminase | Adenine + H2O + H+ -> Hypoxanthine + Ammonium | cytosol | 3.5.4.2 | c_000000005343_42 | -
Hypoxanthine dehydrogenase | H2O + Hypoxanthine + Nicotinamide adenine dinucleotide -> H+ + Nicotinamide adenine dinucleotide - reduced + Xanthine | cytosol | 1.17.1.4 | - | -
Purine-nucleoside phosphorylase (Xanthosine) | Phosphate + Xanthosine <-> Alpha-D-Ribose 1-phosphate + Xanthine | cytosol | 2.4.2.-, 2.4.2.1 | c_000000005852_13 | -
Purine-nucleoside phosphorylase (Inosine) | Inosine + Phosphate <-> Hypoxanthine + Alpha-D-Ribose 1-phosphate | cytosol | 2.4.2.1, 2.4.2.15 | c_000000005852_13 | -
Hypoxanthine phosphoribosyltransferase (Hypoxanthine) | Hypoxanthine + 5-Phospho-alpha-D-ribose 1-diphosphate -> IMP + Diphosphate | cytosol | 2.4.2.8 | c_000000004947_31 | -
Pyrimidine-nucleoside phosphorylase (uracil) | Phosphate + Uridine <-> Alpha-D-Ribose 1-phosphate + Uracil | cytosol | 2.4.2.2, 2.4.2.3 | c_000000005343_41 | -
Dihydrouracil dehydrogenase (NAD) | 5,6-dihydrouracil + Nicotinamide adenine dinucleotide <-> H+ + Nicotinamide adenine dinucleotide - reduced + Uracil | cytosol | 1.3.1.1 | - | -
Xanthine dehydrogenase | H2O + Nicotinamide adenine dinucleotide + Xanthine -> H+ + Nicotinamide adenine dinucleotide - reduced + Urate | cytosol | 1.17.1.4 | - | -
Xanthine phosphoribosyltransferase | 5-Phospho-alpha-D-ribose 1-diphosphate + Xanthine -> Diphosphate + Xanthosine 5'-phosphate | cytosol | 2.4.2.22, 2.4.2.8 | c_000000004947_31 | -
5'-nucleotidase (XMP) | H2O + Xanthosine 5'-phosphate -> Phosphate + Xanthosine | cytosol | 3.1.3.5 | c_000000003123_37 | -
Adenine phosphoribosyltransferase | Adenine + 5-Phospho-alpha-D-ribose 1-diphosphate -> AMP + Diphosphate | cytosol | 2.4.2.7, 2.4.2.8 | c_000000004947_31 | -
Deoxyguanylate kinase (dGMP:ATP) | ATP + DGMP <-> ADP + DGDP | cytosol | 2.7.4.12, 2.7.4.13, 2.7.4.8 | c_000000001810_92 | -
Nucleoside-diphosphate kinase (ATP:dGDP) | ATP + DGDP <-> ADP + DGTP | cytosol | 2.7.4.6 | c_000000007451_15 | -
Nucleoside triphosphate tripolyhydrolase | DGTP + H2O -> Deoxyguanosine + Inorganic triphosphate | cytosol | 3.1.5.1 | c_000000002768_2 | -
Diguanylate cyclase | 2 GTP -> Cyclic diguanosine monophosphate + 2 Diphosphate | cytosol | - | c_000000001749_14 or c_000000003123_23 or c_000000003123_48 or c_000000004018_31 or c_000000005333_20 | -
GTP amine hydrolysis (spontaneous) | GTP + H2O + H+ -> Ammonium + XTP | cytosol | - | none (spontaneous) | -
Nucleoside triphosphate pyrophosphorylase (xtp) | H2O + XTP -> H+ + Diphosphate + Xanthosine 5'-phosphate | cytosol | 3.6.1.-, 3.6.1.66 | c_000000001810_33 | -
Guanylate cyclase | GTP -> 3',5'-Cyclic GMP + Diphosphate | cytosol | 4.6.1.1, 4.6.1.2 | - | -
3',5'-cyclic-nucleotide phosphodiesterase | 3',5'-Cyclic GMP + H2O -> GMP + H+ | cytosol | 3.1.4.17, 3.1.4.35 | c_000000061183_7 | -
Linear diguanylate phosphodiesterase | 5-Phosphoguanylyl(3->5)guanosine + H2O -> 2 GMP + H+ | cytosol | - | - | -
Nucleoside-diphosphate kinase (ATP:GDP) | ATP + GDP <-> ADP + GTP | cytosol | 2.7.4.6 | c_000000007451_15 | -
Nucleoside-diphosphate kinase (ATP:UDP) | ATP + UDP <-> ADP + UTP | cytosol | 2.7.4.6 | c_000000007451_15 | -
Ribonucleoside triphosphate reductase  UTP | Reduced thioredoxin + UTP -> DUTP + H2O + Oxidized thioredoxin | cytosol | 1.17.4.2 | c_000000004018_38 | -
Nicotinate-nucleotide adenylyltransferase | ATP + H+ + Nicotinate D-ribonucleotide <-> Deamino-NAD+ + Diphosphate | cytosol | 2.7.7.1, 2.7.7.18 | c_000000002768_24 | -
5'-nucleotidase (UMP) | H2O + UMP -> Phosphate + Uridine | cytosol | 3.1.3.5 | c_000000003123_37 | -
5'-nucleotidase (dCMP) | DCMP + H2O -> Deoxycytidine + Phosphate | cytosol | 3.1.3.5, 3.1.3.89 | c_000000003123_37 | -
Deoxycytidine deaminase | Deoxycytidine + H2O + H+ -> Deoxyuridine + Ammonium | cytosol | 3.5.4.5 | c_000000005343_43 | -
Deoxyuridine kinase (ATP:Deoxyuridine) | ATP + Deoxyuridine -> ADP + DUMP + H+ | cytosol | 2.7.1.145, 2.7.1.21 | - | -
5'-nucleotidase (dUMP) | DUMP + H2O -> Deoxyuridine + Phosphate | cytosol | 3.1.3.5, 3.1.3.89 | c_000000003123_37 | -
Thymidylate synthase | DUMP + 5,10-Methylenetetrahydrofolate -> 7,8-Dihydrofolate + DTMP | cytosol | 2.1.1.45 | c_000000082237_2 | -
DTMP kinase | ATP + DTMP <-> ADP + DTDP | cytosol | 2.7.4.12, 2.7.4.13, 2.7.4.9 | c_000000020817_6 | -
Nucleoside-diphosphate kinase (ATP:dTDP) | ATP + DTDP <-> ADP + DTTP | cytosol | 2.7.4.6 | c_000000007451_15 | -
RE2954 | DTDP + H+ + Phosphoenolpyruvate -> DTTP + Pyruvate | cytosol | - | - | -
5'-nucleotidase (dTMP) | DTMP + H2O -> Phosphate + Thymidine | cytosol | 3.1.3.35, 3.1.3.5, 3.1.3.89 | c_000000003123_37 | -
Uridylate kinase (dUMP) | ATP + DUMP <-> ADP + DUDP | cytosol | 2.7.4.13, 2.7.4.4, 2.7.4.9 | c_000000001810_87 or c_000000020817_6 | -
5'-nucleotidase (CMP) | CMP + H2O -> Cytidine + Phosphate | cytosol | 3.1.3.5, 3.1.3.91 | c_000000003123_37 | -
Cytidine deaminase | Cytidine + H2O + H+ -> Ammonium + Uridine | cytosol | 3.5.4.5 | c_000000005343_43 | -
5'-nucleotidase (dAMP) | DAMP + H2O -> Deoxyadenosine + Phosphate | cytosol | 3.1.3.5, 3.1.3.89 | c_000000003123_37 | -
5'-nucleotidase (AMP) | AMP + H2O -> Adenosine + Phosphate | cytosol | 3.1.3.5 | c_000000003123_37 | -
Adenosine kinase | Adenosine + ATP -> ADP + AMP + H+ | cytosol | 2.7.1.20, 2.7.1.74 | c_000000001810_50 | -
5'-nucleotidase (dGMP) | DGMP + H2O -> Deoxyguanosine + Phosphate | cytosol | 3.1.3.5, 3.1.3.89 | c_000000003123_37 | -
Nucleoside-triphosphatase (GTP) | GTP + H2O -> GDP + H+ + Phosphate | cytosol | 3.6.1.15, 3.6.1.5, 3.6.5.1, 3.6.5.2, 3.6.5.3, 3.6.5.4, 3.6.5.5, 3.6.5.6 | c_000000001810_72 or c_000000005333_38 or (c_000000001810_72 and c_000000007050_25 and c_000000007050_28) | -
Pyruvate kinase(2) | H+ + Phosphoenolpyruvate + UDP -> Pyruvate + UTP | cytosol | 2.7.1.40 | c_000000001749_43 | -
Pyruvate kinase(3) | GDP + H+ + Phosphoenolpyruvate -> GTP + Pyruvate | cytosol | 2.7.1.40 | c_000000001749_43 | -
Ribonucleoside-diphosphate reductase (ADP) | ADP + Reduced thioredoxin -> DADP + H2O + Oxidized thioredoxin | cytosol | 1.17.4.1 | c_000000007451_38 or c_000000380745_1 | -
Ribonucleoside-diphosphate reductase (GDP) | GDP + Reduced thioredoxin -> DGDP + H2O + Oxidized thioredoxin | cytosol | 1.17.4.1 | c_000000007451_38 or c_000000380745_1 | -
Ribonucleoside-diphosphate reductase (UDP) | Reduced thioredoxin + UDP -> DUDP + H2O + Oxidized thioredoxin | cytosol | 1.17.4.1 | c_000000007451_38 or c_000000380745_1 | -
Ribonucleoside triphosphate reductase  ATP | ATP + Reduced thioredoxin -> DATP + H2O + Oxidized thioredoxin | cytosol | 1.17.4.2 | c_000000004018_38 | -
Ribonucleoside triphosphate reductase  GTP | GTP + Reduced thioredoxin -> DGTP + H2O + Oxidized thioredoxin | cytosol | 1.17.4.2 | c_000000004018_38 | -
UMP kinase | ATP + UMP <-> ADP + UDP | cytosol | 2.7.4.14, 2.7.4.22, 2.7.4.4 | c_000000001810_87 or c_000000009178_29 | -

Genes: c_000000005343_42, c_000000001810_50, c_000000001810_92, c_000000019362_24, c_000000004947_31, c_000000036111_9, c_000000005343_43, c_000000001810_87, c_000000020817_17, c_000000082237_3, c_000000001749_14, c_000000003123_23, c_000000003123_48, c_000000004018_31, c_000000005333_20, c_000000020817_6, c_000000005343_41, c_000000005852_13, c_000000007451_15, c_000000002768_24, c_000000003123_37, c_000000001810_33, c_000000001810_72, c_000000005333_38, c_000000007050_25, c_000000007050_28, c_000000002768_2, c_000000061183_7, c_000000001749_43, c_000000007451_38, c_000000380745_1, c_000000004018_38, c_000000082237_2, c_000000009178_29

Subsystem: Nucleotide Salvage Pathway